B_producta (DriesClose/Validation-PaRMMoSaHN): ursodeoxycholate biosynthesis (bacteria)
Organism: an organism or community that the file does not name
4 reactions and 1 gene.

1. 3alpha,7alpha,12alpha-Trihydroxy-5beta-cholanate:NAD+ 7-oxidoreductase, EC 1.1.1.159
   NAD + Cholate → H+ + NADH + 3alpha,12alpha-Dihydroxy-7-oxo-5beta-cholanate  (cytosol)
   Genes: OCPOBL_03325
   KEGG R02792; MetaNetX MNXR107726

2. chenodeoxycholate dehydrogenase chenodeoxycholate dehydrogenase, EC 1.1.1.159
   NAD + Chenodiol → H+ + NADH + (3alpha,5beta)-3-hydroxy-7-oxocholan-24-oate  (cytosol)
   Genes: OCPOBL_03325

3. 7-alpha hydroxysteroid dehydrogenase, NAD+ dependent, cholate specific, EC 1.1.1.159
   NAD [cytosol] + Cholate [extracellular space] → H+ [cytosol] + NADH [cytosol] + 3alpha,12alpha-Dihydroxy-7-oxo-5beta-cholanate [extracellular space]
   Genes: OCPOBL_03325

4. 7-alpha hydroxysteroid dehydrogenase, NAD+ dependent, EC 1.1.1.159
   NAD [cytosol] + Chenodiol [extracellular space] → H+ [cytosol] + NADH [cytosol] + (3alpha,5beta)-3-hydroxy-7-oxocholan-24-oate [extracellular space]
   Genes: OCPOBL_03325